One subsystem of AGORA2 Escherichia coli AI27, a genome-scale metabolic model of Escherichia coli AI27, version 2.01: 23 reactions and 21 genes.

1. Carbamoyl-Phosphate Synthase (Glutamine-Hydrolysing), EC 6.3.5.5
   2 ATP + L-glutamine + H2O + Bicarbonate => 2 ADP + Carbamoyl phosphate + L-glutamate + 2 H+ + phosphate  (cytosol)
   Genes: 1089445.3.3094_4.peg or 1089445.3.3095_1.peg

2. aspartate carbamoyltransferase, EC 2.1.3.2
   L-aspartate + Carbamoyl phosphate => N-Carbamoyl-L-aspartate + H+ + phosphate  (cytosol)
   Genes: 1089445.3.94_5.peg

3. Dihydroorotase, EC 3.5.2.3
   (S)-dihydroorotate + H2O <=> N-Carbamoyl-L-aspartate + H+  (cytosol)
   Genes: 1089445.3.3848_6.peg

4. CTP Synthase (Glutamine), EC 6.3.4.2
   ATP + L-glutamine + H2O + UTP => ADP + CTP + L-glutamate + 2 H+ + phosphate  (cytosol)
   Genes: 1089445.3.1975_19.peg

5. dihydoorotic acid dehydrogenase (quinone8), EC 1.3.5.2
   (S)-dihydroorotate + Ubiquinone-8 => Orotate + Ubiquinol-8  (cytosol)
   Genes: 1089445.3.398_12.peg

6. Orotidine-5-phosphate pyrophosphate phosphoribosyltransferase, EC 2.4.2.10
   Orotate + 5-Phospho-alpha-D-ribose 1-diphosphate => Orotidine 5-phosphate + Diphosphate  (cytosol)
   Genes: 1089445.3.2223_13.peg

7. Orotidine-5-Phosphate Decarboxylase, EC 4.1.1.23
   H+ + Orotidine 5-phosphate => CO2 + UMP  (cytosol)
   Genes: 1089445.3.673_14.peg

8. dihydroorotic acid (menaquinone-8), EC 1.3.5.2
   (S)-dihydroorotate + Menaquinone 8 => Menaquinol 8 + Orotate  (cytosol)
   Genes: 1089445.3.398_12.peg

9. Uridine Kinase (ATP:Uridine), EC 2.7.1.213, 2.7.1.48
   ATP + Uridine => ADP + H+ + UMP  (cytosol)
   Genes: ECAI27_RS05405 or WP_001295424.1 or (ECAI27_RS12280 or WP_000808376.1)

10. cytidine kinase (dCTP:Cytidine), EC 2.7.1.48
   Cytidine + dCTP => CMP + dCDP + H+  (cytosol)
   Genes: ECAI27_RS05405 or (WP_000808376.1 or ECAI27_RS12280)

11. cytidine kinase (dUTP:Cytidine), EC 2.7.1.48
   Cytidine + dUTP => CMP + dUDP + H+  (cytosol)
   Genes: ECAI27_RS05405 or (ECAI27_RS12280 or WP_000808376.1)

12. cytidine kinase (dATP:Cytidine), EC 2.7.1.48
   Cytidine + dATP => CMP + dADP + H+  (cytosol)
   Genes: ECAI27_RS05405 or (WP_000808376.1 or ECAI27_RS12280)

13. cytidine kinase (dGTP:Cytidine), EC 2.7.1.48
   Cytidine + dGTP => CMP + dGDP + H+  (cytosol)
   Genes: ECAI27_RS05405 or (WP_000808376.1 or ECAI27_RS12280)

14. cytidine kinase (dTTP:Cytidine), EC 2.7.1.48
   Cytidine + dTTP => CMP + dTDP + H+  (cytosol)
   Genes: ECAI27_RS05405 or (WP_000808376.1 or ECAI27_RS12280)

15. uridine kinase (GTP:Uridine), EC 2.7.1.48
   GTP + Uridine => GDP + H+ + UMP  (cytosol)
   Genes: ECAI27_RS05405 or WP_001295424.1 or (ECAI27_RS12280 or WP_000808376.1)

16. uridine kinase (ITP:Uridine), EC 2.7.1.48
   ITP(3-) + Uridine => H+ + IDP(3-) + UMP  (cytosol)
   Genes: ECAI27_RS05405 or WP_001295424.1 or (WP_000808376.1 or ECAI27_RS12280)

17. uridine kinase (UTP:Uridine), EC 2.7.1.48
   Uridine + UTP => H+ + UDP + UMP  (cytosol)
   Genes: ECAI27_RS05405 or (WP_000808376.1 or ECAI27_RS12280)

18. uridine kinase (dCTP:Uridine), EC 2.7.1.48
   dCTP + Uridine => dCDP + H+ + UMP  (cytosol)
   Genes: ECAI27_RS05405 or (ECAI27_RS12280 or WP_000808376.1)

19. uridine kinase (dUTP:Uridine), EC 2.7.1.48
   dUTP + Uridine => dUDP + H+ + UMP  (cytosol)
   Genes: ECAI27_RS05405 or (WP_000808376.1 or ECAI27_RS12280)

20. uridine kinase (dATP:Uridine), EC 2.7.1.48
   dATP + Uridine => dADP + H+ + UMP  (cytosol)
   Genes: ECAI27_RS05405 or (ECAI27_RS12280 or WP_000808376.1)

21. uridine kinase (dGTP:Uridine), EC 2.7.1.48
   dGTP + Uridine => dGDP + H+ + UMP  (cytosol)
   Genes: ECAI27_RS05405 or (WP_000808376.1 or ECAI27_RS12280)

22. uridine kinase (dTTP:Uridine), EC 2.7.1.48
   dTTP + Uridine => dTDP + H+ + UMP  (cytosol)
   Genes: ECAI27_RS05405 or (ECAI27_RS12280 or WP_000808376.1)

23. yUMP synthetase, EC 4.2.1.70
   alpha-D-Ribose 5-phosphate + uracil <=> H2O + Pseudouridine 5-phosphate  (cytosol)
   Genes: (ECAI27_RS17240 and ECAI27_RS11570) or (ECAI27_RS18170 and ECAI27_RS16060 and (ECAI27_RS16300 or WP_000846343.1) and ECAI27_RS07400 and ECAI27_RS05895 and ECAI27_RS18385)

Genes: 1089445.3.94_5.peg, 1089445.3.3094_4.peg, 1089445.3.3095_1.peg, 1089445.3.1975_19.peg, 1089445.3.398_12.peg, 1089445.3.3848_6.peg, 1089445.3.673_14.peg, 1089445.3.2223_13.peg, ECAI27_RS05405, WP_001295424.1, ECAI27_RS12280, WP_000808376.1, ECAI27_RS17240, ECAI27_RS11570, ECAI27_RS18170, ECAI27_RS16060, ECAI27_RS16300, WP_000846343.1, ECAI27_RS07400, ECAI27_RS05895, ECAI27_RS18385

Subsystem: Pyrimidine synthesis